One subsystem of YL58 (AGStecher/OMM12-Resource), a genome-scale metabolic model of Blautia producta: 20 reactions and 5 genes.

- 2-Oxoglutarate + L-Tryptophan ⇌ L-Glutamate + Indolepyruvate in the cytosol. L-Tryptophan:2-oxoglutarate aminotransferase (EC 2.6.1.1, 2.6.1.57, 2.6.1.27), encoded by QQQ92726_1.
- 2-Oxoglutarate + L-Phenylalanine ⇌ L-Glutamate + Phenylpyruvate in the cytosol. L-Phenylalanine:2-oxoglutarate aminotransferase (EC 2.6.1.1, 2.6.1.57, 2.6.1.27), encoded by QQQ92726_1.
- 2-Oxoglutarate + 5-Hydroxy-L-tryptophan ⇌ L-Glutamate + 5-Hydroxyindolepyruvate in the cytosol. 5-Hydroxy-L-tryptophan:2-oxoglutarate aminotransferase (EC 2.6.1.1, 2.6.1.57, 2.6.1.27), encoded by QQQ92726_1.
- NAD + Ethanol ⇌ H+ + NADH + Acetaldehyde in the cytosol. Ethanol:NAD+ oxidoreductase (EC 1.1.1.1), encoded by QQQ91657_1 or QQQ93958_1.
- NAD + Glycerol ⇌ H+ + NADH + D-Glyceraldehyde in the cytosol. Glycerol:NAD+ oxidoreductase (EC 1.1.1.1), encoded by QQQ91657_1 or QQQ92809_1 or QQQ93958_1.
- NAD + Retinol ⇌ H+ + NADH + Retinal in the cytosol. Retinol:NAD+ oxidoreductase (EC 1.1.1.1), encoded by QQQ91657_1 or QQQ93958_1.
- H+ + NADH + Propanal ⇌ NAD + Optal in the cytosol. Propane-1,3-diol:NAD+ 1-oxidoreductase (EC 1.1.1.1), encoded by QQQ91657_1 or QQQ91775_1 or QQQ93958_1.
- NAD + 2-phenylethanol ⇌ H+ + NADH + alpha-Tolualdehyde in the cytosol. Phenylethylalcohol:NAD+ oxidoreductase (EC 1.1.1.1), encoded by QQQ91657_1 or QQQ93958_1.
- NAD + Tyrosol ⇌ H+ + NADH + 4-Hydroxyphenylacetaldehyde in the cytosol. 4-Hydroxyphenylethanol:NAD+ oxidoreductase (EC 1.1.1.1), encoded by QQQ91657_1 or QQQ93958_1.
- NAD + 5beta-Cholestane-3alpha,7alpha,26-triol ⇌ H+ + NADH + 3alpha,7alpha-Dihydroxy-5beta-cholestan-26-al in the cytosol. rxn03282 (EC 1.1.1.1), encoded by QQQ91657_1 or QQQ93958_1.
- NAD + 3,4-Dihydroxyphenylethyleneglycol ⇌ H+ + NADH + 3,4-Dihydroxymandelaldehyde in the cytosol. 3,4-Dihydroxyphenylethyleneglycol:NAD+ oxidoreductase (EC 1.1.1.1), encoded by QQQ91657_1 or QQQ93958_1.
- NAD + Isoamyl alcohol ⇌ H+ + NADH + 3-Methylbutanal in the cytosol. 3-Methylbutanol:NAD(P) oxidoreductase (EC 1.1.1.1), encoded by QQQ91657_1 or QQQ93958_1.
- NAD + 1-Naphthalenemethanol ⇌ H+ + NADH + 1-Naphthaldehyde in the cytosol. 1-hydroxymethylnaphthalene:NAD+ oxidoreductase (EC 1.1.1.1), encoded by QQQ91657_1 or QQQ93958_1.
- NAD + (2-Naphthyl)methanol ⇌ H+ + NADH + 2-Naphthaldehyde in the cytosol. (2-naphthyl)methanol:NAD+ oxidoreductase (EC 1.1.1.1), encoded by QQQ91657_1 or QQQ93958_1.
- H+ + NADH + Chloral hydrate → H2O + NAD + Trichloroethanol in the cytosol. Trichloroethanol:NAD+ oxidoreductase (EC 1.1.1.1), encoded by QQQ91657_1 or QQQ93958_1.
- H+ + NADH + Aldophosphamide ⇌ NAD + Alcophosphamide in the cytosol. alcophosphamide:NAD+ oxidoreductase (EC 1.1.1.1), encoded by QQQ91657_1 or QQQ93958_1.
- NAD + 2-Phenyl-1,3-propanediol monocarbamate ⇌ H+ + NADH + 3-Carbamoyl-2-phenylpropionaldehyde in the cytosol. 2-phenyl-1,3-propanediol monocarbamate:NAD+ oxidoreductase (EC 1.1.1.1), encoded by QQQ91657_1 or QQQ93958_1.
- NAD + 4-Hydroxy-5-phenyltetrahydro-1,3-oxazin-2-one ⇌ H+ + NADH + 5-Phenyl-1,3-oxazinane-2,4-dione in the cytosol. 4-hydroxy-5-phenyltetrahydro-1,3-oxazin-2-one:NAD+ oxidoreductase (EC 1.1.1.1), encoded by QQQ91657_1 or QQQ93958_1.
- NAD + trans-3-Chloro-2-propene-1-ol ⇌ H+ + NADH + 3-Chloroallyl aldehyde in the cytosol. trans-3-Chloro-2-propene-1-ol:NAD+ oxidoreductase (EC 1.1.1.1), encoded by QQQ91657_1 or QQQ93958_1.
- NAD + cis-3-Chloro-2-propene-1-ol ⇌ H+ + NADH + cis-3-Chloroallyl aldehyde in the cytosol. cis-3-Chloro-2-propene-1-ol:NAD+ oxidoreductase (EC 1.1.1.1), encoded by QQQ91657_1 or QQQ93958_1.

Genes: QQQ92726_1, QQQ91657_1, QQQ93958_1, QQQ92809_1, QQQ91775_1

Subsystem: L-phenylalanine degradation III